# Microbial metabolism in diverse environments - Paracoccus aestuarii (part 2 of 2)
KEGG pathway paex01120
Organism: Paracoccus aestuarii (Prokaryotes > Bacteria > Alphaproteobacteria > Paracoccus)
Genes are placed on KEGG's reference pathway by orthology. The organism may not use every step.

[Further reactions]
* Thiosulfate <=> Sulfate. Thiosulfate + 5 H2O + 8 Ferricytochrome c <=> 2 Sulfate + 8 Ferrocytochrome c + 10 H+ (R10151). Catalysed by L-cysteine S-thiosulfotransferase: soxA (JHW48_07850); L-cysteine S-thiosulfotransferase: soxX (JHW48_07835); S-sulfosulfanyl-L-cysteine sulfohydrolase: soxB (JHW48_07855); sulfane dehydrogenase subunit SoxC: soxC (JHW48_07860); sulfur-oxidizing protein SoxY: soxY (JHW48_07840), JHW48_15505; sulfur-oxidizing protein SoxZ: soxZ (JHW48_07845); S-disulfanyl-L-cysteine oxidoreductase SoxD: JHW48_07865.
* Hydrogen sulfide <=> Sulfur. Hydrogen sulfide + 2 Ferricytochrome c <=> Sulfur + 2 Ferrocytochrome c + 2 H+ (R09499, EC 1.8.2.3). Catalysed by sulfide dehydrogenase [flavocytochrome c] flavoprotein chain: JHW48_07875.
* (Z)-But-2-ene-1,2,3-tricarboxylate <=> (2S,3R)-3-Hydroxybutane-1,2,3-tricarboxylate. (2S,3R)-3-Hydroxybutane-1,2,3-tricarboxylate <=> (Z)-But-2-ene-1,2,3-tricarboxylate + H2O (R04425, EC 4.2.1.99). Catalysed by aconitate hydratase A / 2-methylisocitrate dehydratase: acnA.
* Acetaldehyde <=> Acetate. Acetaldehyde + NAD+ + H2O <=> Acetate + NADH + H+ (R00710, EC 1.2.1.3). Catalysed by aldehyde dehydrogenase (NAD+): JHW48_12805, JHW48_14210, JHW48_15240.
* Acetaldehyde <=> Acetate. Acetaldehyde + NADP+ + H2O <=> Acetate + NADPH + H+ (R00711, EC 1.2.1.-). Catalysed by aldehyde dehydrogenase: JHW48_15440.
* Glycolate <=> Glyoxylate. Glycolate + NADP+ <=> Glyoxylate + NADPH + H+ (R00465, EC 1.1.1.79). Catalysed by glyoxylate/hydroxypyruvate reductase: JHW48_02830, JHW48_11925.
* Glycolate <=> Glyoxylate. Glycolate + Oxygen <=> Glyoxylate + Hydrogen peroxide (R00475, EC 1.1.3.15). Catalysed by glycolate dehydrogenase FAD-linked subunit: JHW48_11200; glycolate dehydrogenase FAD-binding subunit: JHW48_11195; glycolate dehydrogenase iron-sulfur subunit: glcF (JHW48_11190).
* Glycolate <=> Glyoxylate. Glycolate + Acceptor <=> Glyoxylate + Reduced acceptor (R00476, EC 1.1.99.14). Catalysed by glycolate dehydrogenase FAD-linked subunit: JHW48_11200; glycolate dehydrogenase FAD-binding subunit: JHW48_11195; glycolate dehydrogenase iron-sulfur subunit: glcF.
* Glycolate <=> Glyoxylate. Glycolate + NAD+ <=> Glyoxylate + NADH + H+ (R00717, EC 1.1.1.26). Catalysed by glyoxylate reductase: JHW48_06285.
* Fumarate + Acetoacetate <=> 4-Fumarylacetoacetate. Acetoacetate + Fumarate <=> 4-Fumarylacetoacetate + H2O (R01364, EC 3.7.1.2). Catalysed by fumarylacetoacetase: fahA (JHW48_17285).
* (S)-Malate <=> Glyoxylate. (S)-Malate + CoA <=> Acetyl-CoA + H2O + Glyoxylate (R00472, EC 2.3.3.9). Catalysed by malate synthase: JHW48_17120.
* Pyruvate <=> Phosphoenolpyruvate. ATP + Pyruvate <=> ADP + Phosphoenolpyruvate (R00200, EC 2.7.1.40). Catalysed by pyruvate kinase: pyk (JHW48_11705).
* Pyruvate <=> Acetyl-CoA. Pyruvate + CoA + NAD+ <=> Acetyl-CoA + CO2 + NADH + H+ (R00209, EC 1.2.1.104). Catalysed by pyruvate dehydrogenase E1 component subunit alpha: pdhA (JHW48_12265); pyruvate dehydrogenase E1 component subunit beta: JHW48_12270; pyruvate dehydrogenase E1 component: JHW48_06000; dihydrolipoyl dehydrogenase: lpdA (JHW48_06445), lpdA (JHW48_11035), JHW48_17260; pyruvate dehydrogenase E2 component (dihydrolipoyllysine-residue acetyltransferase): JHW48_12275.
* Succinate semialdehyde <=> Succinate. Succinate semialdehyde + NAD+ + H2O <=> Succinate + NADH + H+ (R00713, EC 1.2.1.16). Catalysed by succinate-semialdehyde dehydrogenase / glutarate-semialdehyde dehydrogenase: JHW48_13870, JHW48_15790.
* Succinate semialdehyde <=> Succinate. Succinate semialdehyde + NADP+ + H2O <=> Succinate + NADPH + H+ (R00714, EC 1.2.1.16, 1.2.1.79). Catalysed by succinate-semialdehyde dehydrogenase / glutarate-semialdehyde dehydrogenase: JHW48_13870, JHW48_15790.
* (S)-3-Hydroxybutanoyl-CoA <=> Acetoacetyl-CoA. (S)-3-Hydroxybutanoyl-CoA + NADP+ <=> Acetoacetyl-CoA + NADPH + H+ (R01976, EC 1.1.1.157). Catalysed by 3-hydroxybutyryl-CoA dehydrogenase: JHW48_03015.
* L-Glutamate <=> L-Glutamine. 2 L-Glutamate + NADP+ <=> L-Glutamine + 2-Oxoglutarate + NADPH + H+ (R00114, EC 1.4.1.13). Catalysed by glutamate synthase (NADPH) large chain: gltB; glutamate synthase (NADPH) small chain: JHW48_01455.
* L-Glutamate <=> 2-Oxoglutarate. L-Glutamate + NAD+ + H2O <=> 2-Oxoglutarate + Ammonia + NADH + H+ (R00243, EC 1.4.1.3). Catalysed by glutamate dehydrogenase (NAD(P)+): JHW48_13720.
* 2-Oxoglutarate <=> Succinyl-CoA. 2-Oxoglutarate + CoA + NAD+ <=> Succinyl-CoA + CO2 + NADH + H+ (R08549, EC 1.2.1.105). Catalysed by 2-oxoglutarate dehydrogenase E1 component: JHW48_11015; dihydrolipoyl dehydrogenase: lpdA, JHW48_17260; 2-oxoglutarate dehydrogenase E2 component (dihydrolipoamide succinyltransferase): odhB (JHW48_11020).
* 4-Aminobutanoate <=> Succinate semialdehyde. 4-Aminobutanoate + Pyruvate <=> Succinate semialdehyde + L-Alanine (R10178, EC 2.6.1.96). Catalysed by 4-aminobutyrate---pyruvate transaminase: JHW48_02595.
* L-Glutamate <=> L-Glutamyl-tRNA(Glu). tRNA(Glu) + L-Glutamate + ATP <=> L-Glutamyl-tRNA(Glu) + Diphosphate + AMP (R05578, EC 6.1.1.17). Catalysed by glutamyl-tRNA synthetase: JHW48_02610, JHW48_13185.
* 5-Aminolevulinate <=> Porphobilinogen. 2 5-Aminolevulinate <=> Porphobilinogen + 2 H2O (R00036, EC 4.2.1.24). Catalysed by porphobilinogen synthase: hemB (JHW48_03895).
* Porphobilinogen <=> Hydroxymethylbilane. 4 Porphobilinogen + H2O <=> Hydroxymethylbilane + 4 Ammonia (R00084, EC 2.5.1.61). Catalysed by hydroxymethylbilane synthase: hemC (JHW48_09825).
* Hydroxymethylbilane <=> Uroporphyrinogen III. Hydroxymethylbilane <=> Uroporphyrinogen III + H2O (R03165, EC 4.2.1.75). Catalysed by uroporphyrinogen-III synthase: JHW48_13975.
* Uroporphyrinogen III <=> Precorrin 2. 2 S-Adenosyl-L-methionine + Uroporphyrinogen III <=> 2 S-Adenosyl-L-homocysteine + Precorrin 2 (R03194, EC 2.1.1.107). Catalysed by uroporphyrin-III C-methyltransferase: cobA (JHW48_01490).
* 3-Phospho-D-glycerate <=> 3-Phosphonooxypyruvate. 3-Phospho-D-glycerate + NAD+ <=> 3-Phosphonooxypyruvate + NADH + H+ (R01513, EC 1.1.1.95). Catalysed by D-3-phosphoglycerate dehydrogenase / 2-oxoglutarate reductase: JHW48_01430.
* D-Ribose 5-phosphate <=> 5-Phospho-alpha-D-ribose 1-diphosphate. ATP + D-Ribose 5-phosphate <=> AMP + 5-Phospho-alpha-D-ribose 1-diphosphate (R01049, EC 2.7.6.1). Catalysed by ribose-phosphate pyrophosphokinase: JHW48_04695, JHW48_11295.
* D-Lysine <=> 6-Amino-2-oxohexanoate. D-Lysine + 2-Oxo acid <=> 6-Amino-2-oxohexanoate + D-Amino acid (R02851, EC 2.6.1.21). Catalysed by D-alanine transaminase: JHW48_04010.
* L-Serine <=> O-Acetyl-L-serine. L-Serine + Acetyl-CoA <=> O-Acetyl-L-serine + CoA (R00586, EC 2.3.1.30). Catalysed by serine O-acetyltransferase: cysE (JHW48_08125).
* Hydrogen sulfide + O-Acetyl-L-serine <=> Acetate + L-Cysteine. O-Acetyl-L-serine + Hydrogen sulfide <=> L-Cysteine + Acetate (R00897, EC 2.5.1.47). Catalysed by cysteine synthase: JHW48_08705.
* L-Serine <=> 5,10-Methylenetetrahydromethanopterin. L-Serine + 5,6,7,8-Tetrahydromethanopterin <=> 5,10-Methylenetetrahydromethanopterin + Glycine + H2O (R09099, EC 2.1.2.1). Catalysed by glycine hydroxymethyltransferase: JHW48_10080.
* 2-Phospho-D-glycerate <=> 3-Phospho-D-glycerate (R01518, EC 5.4.2.12). Catalysed by 2,3-bisphosphoglycerate-independent phosphoglycerate mutase: JHW48_14355.
* alpha-D-Glucose 6-phosphate <=> beta-D-Fructose 6-phosphate (R02740, EC 5.3.1.9). Catalysed by glucose-6-phosphate isomerase: pgi.
* Homogentisate <=> 4-Maleylacetoacetate. Homogentisate + Oxygen <=> 4-Maleylacetoacetate (R02519, EC 1.13.11.5). Catalysed by homogentisate 1,2-dioxygenase: JHW48_17280.
* 3-Fumarylpyruvate <=> Fumarate + Pyruvate. 3-Fumarylpyruvate + H2O <=> Fumarate + Pyruvate (R01085, EC 3.7.1.20). Catalysed by fumarylpyruvate hydrolase: JHW48_06820.
* 3,4-Dihydroxybenzoate <=> 3-Carboxy-cis,cis-muconate. 3,4-Dihydroxybenzoate + Oxygen <=> 3-Carboxy-cis,cis-muconate (R01631, EC 1.13.11.3). Catalysed by protocatechuate 3,4-dioxygenase, alpha subunit: pcaG (JHW48_17370); protocatechuate 3,4-dioxygenase, beta subunit: pcaH (JHW48_17365).
* Formate <=> CO2. Formate + NAD+ <=> H+ + CO2 + NADH (R00519, EC 1.17.1.9). Catalysed by formate dehydrogenase major subunit: fdhF (JHW48_07990), fdnG (JHW48_17670); formate dehydrogenase iron-sulfur subunit: JHW48_07985, fdxH (JHW48_17675); formate dehydrogenase subunit delta: JHW48_08000; formate dehydrogenase subunit gamma: JHW48_07980, JHW48_17680.
* 4-Hydroxybenzoate <=> 3,4-Dihydroxybenzoate. 4-Hydroxybenzoate + Oxygen + NADPH + H+ <=> 3,4-Dihydroxybenzoate + NADP+ + H2O (R01298, EC 1.14.13.2). Catalysed by p-hydroxybenzoate 3-monooxygenase: pobA (JHW48_16335), pobA (JHW48_17395).
* 4-Hydroxybenzoate <=> 4-Hydroxybenzoyl-CoA. 4-Hydroxybenzoyl-CoA + H2O <=> 4-Hydroxybenzoate + CoA (R01301, EC 3.1.2.23). Catalysed by 4-hydroxybenzoyl-CoA thioesterase: JHW48_01685.
* 2,3-Dihydroxytoluene <=> 2-Hydroxy-6-keto-2,4-heptadienoate. 2,3-Dihydroxytoluene + Oxygen <=> 2-Hydroxy-6-keto-2,4-heptadienoate (R04089, EC 1.13.11.2). Catalysed by catechol 2,3-dioxygenase: JHW48_06055.
* Formaldehyde <=> S-(Hydroxymethyl)glutathione. Glutathione + Formaldehyde <=> S-(Hydroxymethyl)glutathione (R06982, EC 4.4.1.22). Catalysed by S-(hydroxymethyl)glutathione synthase: gfa (JHW48_00140).
* S-(Hydroxymethyl)glutathione <=> S-Formylglutathione. S-(Hydroxymethyl)glutathione + NAD+ <=> S-Formylglutathione + NADH + H+ (R06983, EC 1.1.1.284). Catalysed by S-(hydroxymethyl)glutathione dehydrogenase / alcohol dehydrogenase: JHW48_00135.
* S-Formylglutathione <=> Formate. S-Formylglutathione + H2O <=> Formate + Glutathione (R00527, EC 3.1.2.12). Catalysed by S-formylglutathione hydrolase: fghA (JHW48_00120).
* 2-Dehydro-3-deoxy-D-gluconate <=> (4S)-4,6-Dihydroxy-2,5-dioxohexanoate. 2-Dehydro-3-deoxy-D-gluconate + NAD+ <=> (4S)-4,6-Dihydroxy-2,5-dioxohexanoate + NADH + H+ (R01542, EC 1.1.1.127). Catalysed by 2-dehydro-3-deoxy-D-gluconate 5-dehydrogenase: kduD (JHW48_16520).
* L-Aspartate 4-semialdehyde <=> (2S,4S)-4-Hydroxy-2,3,4,5-tetrahydrodipicolinate. L-Aspartate 4-semialdehyde + Pyruvate <=> (2S,4S)-4-Hydroxy-2,3,4,5-tetrahydrodipicolinate + H2O (R10147, EC 4.3.3.7). Catalysed by 4-hydroxy-tetrahydrodipicolinate synthase: JHW48_00705, JHW48_02230, JHW48_06490.
* 5-Hydroxyectoine <=> (2S,3S)-2-Acetamido-3-hydroxy-4-aminobutyrate. 5-Hydroxyectoine + H2O <=> (2S,3S)-2-Acetamido-3-hydroxy-4-aminobutyrate (R13638, EC 3.5.4.44). Catalysed by ectoine hydrolase: doeA.
* (2S,3S)-2-Acetamido-3-hydroxy-4-aminobutyrate <=> 4-Amino-L-allothreonine. (2S,3S)-2-Acetamido-3-hydroxy-4-aminobutyrate + H2O <=> 4-Amino-L-allothreonine + Acetate (R13639, EC 3.5.1.125). Catalysed by N2-acetyl-L-2,4-diaminobutanoate deacetylase: doeB.
* 3-Hydroxypimeloyl-CoA <=> 3-Oxopimeloyl-CoA. 3-Hydroxypimeloyl-CoA + NAD+ <=> 3-Oxopimeloyl-CoA + NADH + H+ (R05305, EC 1.1.1.35). Catalysed by 3-hydroxyacyl-CoA dehydrogenase / enoyl-CoA hydratase / 3-hydroxybutyryl-CoA epimerase: JHW48_11425; 3-hydroxyacyl-CoA dehydrogenase: JHW48_14045.
* 3-Oxopimeloyl-CoA <=> Glutaryl-CoA. 3-Oxopimeloyl-CoA + CoA <=> Glutaryl-CoA + Acetyl-CoA (R05586, EC 2.3.1.16). Catalysed by acetyl-CoA acyltransferase: JHW48_14040.
* Xanthine <=> Urate. Xanthine + NAD+ + H2O <=> Urate + NADH + H+ (R02103, EC 1.17.1.4). Catalysed by xanthine dehydrogenase YagR molybdenum-binding subunit: JHW48_07695; xanthine dehydrogenase YagS FAD-binding subunit: JHW48_07690; xanthine dehydrogenase small subunit: xdhA (JHW48_10810); xanthine dehydrogenase large subunit: xdhB (JHW48_10805); xanthine dehydrogenase YagT iron-sulfur-binding subunit: JHW48_07685.
* 5-Hydroxyisourate <=> 5-Hydroxy-2-oxo-4-ureido-2,5-dihydro-1H-imidazole-5-carboxylate. 5-Hydroxyisourate + H2O <=> 5-Hydroxy-2-oxo-4-ureido-2,5-dihydro-1H-imidazole-5-carboxylate (R06601, EC 3.5.2.17). Catalysed by 5-hydroxyisourate hydrolase: uraH (JHW48_09570).
* (S)-Allantoin <=> Allantoate. (S)-Allantoin + H2O <=> Allantoate (R02425, EC 3.5.2.5). Catalysed by allantoinase: puuE (JHW48_09590).
* Urea <=> HCO3- + Ammonia. Urea + 2 H2O <=> HCO3- + 2 Ammonia (R13420, EC 3.5.1.5). Catalysed by urease subunit alpha: ureC (JHW48_02445); urease subunit beta: JHW48_02450; urease subunit gamma: JHW48_02455.
* Ammonia <=> L-Glutamine. ATP + L-Glutamate + Ammonia <=> ADP + Orthophosphate + L-Glutamine (R00253, EC 6.3.1.2). Catalysed by glutamine synthetase: JHW48_04030, glnA (JHW48_10165), JHW48_11345.
* (S)-Ureidoglycine <=> (S)-Ureidoglycolate. (S)-Ureidoglycine + H2O <=> (S)-Ureidoglycolate + Ammonia (R05554, EC 3.5.3.26). Catalysed by (S)-ureidoglycine aminohydrolase: JHW48_09595.
* (S)-Allantoin <=> (R)(-)-Allantoin (R03925, EC 5.1.99.3). Catalysed by allantoin racemase: JHW48_01975.
* 3'-Phosphoadenylyl sulfate <=> Adenylyl sulfate. 3'-Phosphoadenylyl sulfate + H2O <=> Adenylyl sulfate + Orthophosphate (R00508, EC 3.1.3.7). Catalysed by 3'(2'), 5'-bisphosphate nucleotidase: cysQ (JHW48_01280).
* O-Succinyl-L-homoserine + Hydrogen sulfide <=> L-Homocysteine + Succinate (R01288, EC 2.5.1.-). Catalysed by O-succinylhomoserine sulfhydrylase: metZ (JHW48_03470).
* Hydrogen sulfide <=> Polysulfide. n Hydrogen sulfide + n Quinone <=> Polysulfide + n Hydroquinone (R10152, EC 1.8.5.4). Catalysed by sulfide:quinone oxidoreductase: JHW48_00340.
* Anthranilate <=> Anthraniloyl-CoA. ATP + Anthranilate + CoA <=> AMP + Diphosphate + Anthraniloyl-CoA (R00982, EC 6.2.1.32). Catalysed by 2-aminobenzoate-CoA ligase: JHW48_01675.
* Anthraniloyl-CoA <=> 2-Amino-5-oxocyclohex-1-enecarbonyl-CoA. Anthraniloyl-CoA + Oxygen + 2 NADH + 2 H+ <=> 2-Amino-5-oxocyclohex-1-enecarbonyl-CoA + H2O + 2 NAD+ (R03998, EC 1.14.13.40). Catalysed by anthraniloyl-CoA monooxygenase: JHW48_01710.
* Anthraniloyl-CoA <=> 2-Amino-5-oxocyclohex-1-enecarbonyl-CoA. Anthraniloyl-CoA + Oxygen + 2 NADPH + 2 H+ <=> 2-Amino-5-oxocyclohex-1-enecarbonyl-CoA + H2O + 2 NADP+ (R03999, EC 1.14.13.40). Catalysed by anthraniloyl-CoA monooxygenase: JHW48_01710.
* Thiosulfate <=> Sulfite. Thiosulfate + Cyanide ion <=> Sulfite + Thiocyanate (R01931, EC 2.8.1.1). Catalysed by thiosulfate/3-mercaptopyruvate sulfurtransferase: sseA (JHW48_13855).
* D-Glucose 1-phosphate <=> UDP-glucose. UTP + D-Glucose 1-phosphate <=> Diphosphate + UDP-glucose (R00289, EC 2.7.7.9). Catalysed by UTP--glucose-1-phosphate uridylyltransferase: JHW48_01290.
* O-Phospho-L-serine <=> L-Serine. O-Phospho-L-serine + H2O <=> L-Serine + Orthophosphate (R00582, EC 3.1.3.3). Catalysed by phosphoserine phosphatase: serB (JHW48_00950).
* Ethanol <=> Acetaldehyde. Ethanol + NAD+ <=> Acetaldehyde + NADH + H+ (R00754, EC 1.1.1.1). Catalysed by S-(hydroxymethyl)glutathione dehydrogenase / alcohol dehydrogenase: JHW48_00135.
* D-Fructose 1-phosphate <=> Glycerone phosphate. D-Fructose 1-phosphate <=> Glycerone phosphate + D-Glyceraldehyde (R02568, EC 4.1.2.13). Catalysed by fructose-bisphosphate aldolase, class I: JHW48_08400.
* alpha-D-Glucose <=> beta-D-Glucose (R01602, EC 5.1.3.3). Catalysed by aldose 1-epimerase: JHW48_17250.
* beta-D-Glucose <=> beta-D-Glucose 6-phosphate. ATP + beta-D-Glucose <=> ADP + beta-D-Glucose 6-phosphate (R01600, EC 2.7.1.2). Catalysed by glucokinase: JHW48_00475.
* alpha-D-Glucose <=> alpha-D-Glucose 6-phosphate. ATP + alpha-D-Glucose <=> ADP + alpha-D-Glucose 6-phosphate (R01786, EC 2.7.1.2). Catalysed by glucokinase: JHW48_00475.
* myo-Inositol <=> 2,4,6/3,5-Pentahydroxycyclohexanone. myo-Inositol + NAD+ <=> 2,4,6/3,5-Pentahydroxycyclohexanone + NADH + H+ (R01183, EC 1.1.1.18). Catalysed by myo-inositol 2-dehydrogenase / D-chiro-inositol 1-dehydrogenase: iolG (JHW48_16995).
* 2,4,6/3,5-Pentahydroxycyclohexanone <=> 3D-3,5/4-Trihydroxycyclohexane-1,2-dione. 2,4,6/3,5-Pentahydroxycyclohexanone <=> 3D-3,5/4-Trihydroxycyclohexane-1,2-dione + H2O (R02782, EC 4.2.1.44). Catalysed by inosose dehydratase: iolE (JHW48_17030).
* 3D-3,5/4-Trihydroxycyclohexane-1,2-dione <=> 5-Deoxy-D-glucuronate. 3D-3,5/4-Trihydroxycyclohexane-1,2-dione + H2O <=> 5-Deoxy-D-glucuronate (R08603, EC 3.7.1.22). Catalysed by 3D-(3,5/4)-trihydroxycyclohexane-1,2-dione acylhydrolase (decyclizing): iolD (JHW48_17025).
* 5-Deoxy-D-glucuronate <=> 2-Deoxy-5-keto-D-gluconic acid (R08503, EC 5.3.1.30). Catalysed by 5-deoxy-glucuronate isomerase: iolB (JHW48_17035).
* 2-Deoxy-5-keto-D-gluconic acid <=> 2-Deoxy-5-keto-D-gluconic acid 6-phosphate. 2-Deoxy-5-keto-D-gluconic acid + ATP <=> 2-Deoxy-5-keto-D-gluconic acid 6-phosphate + ADP (R05661, EC 2.7.1.92). Catalysed by 5-dehydro-2-deoxygluconokinase: iolC (JHW48_17020).
* D-Glucuronate <=> D-Fructuronate (R01482, EC 5.3.1.12). Catalysed by glucuronate isomerase: uxaC.
* Pyridoxamine <=> Pyridoxal. Pyridoxamine + H2O + Oxygen <=> Pyridoxal + Ammonia + Hydrogen peroxide (R01710, EC 1.4.3.5). Catalysed by pyridoxamine 5'-phosphate oxidase: pdxH (JHW48_09750).
* Pyridoxine <=> Pyridoxal. Pyridoxine + Oxygen <=> Pyridoxal + Hydrogen peroxide (R01711, EC 1.4.3.5). Catalysed by pyridoxamine 5'-phosphate oxidase: pdxH.
* O-Phospho-L-homoserine <=> L-Threonine. O-Phospho-L-homoserine + H2O <=> L-Threonine + Orthophosphate (R01466, EC 4.2.3.1). Catalysed by threonine synthase: JHW48_12600.
* L-Threonine <=> Glycine. L-Threonine <=> Glycine + Acetaldehyde (R00751, EC 4.1.2.48). Catalysed by threonine aldolase: JHW48_08550.
* L-Homoserine <=> L-Aspartate 4-semialdehyde. L-Homoserine + NAD+ <=> L-Aspartate 4-semialdehyde + NADH + H+ (R01773, EC 1.1.1.3). Catalysed by homoserine dehydrogenase: JHW48_08405.
* L-Homoserine <=> L-Aspartate 4-semialdehyde. L-Homoserine + NADP+ <=> L-Aspartate 4-semialdehyde + NADPH + H+ (R01775, EC 1.1.1.3). Catalysed by homoserine dehydrogenase: JHW48_08405.
* L-Homoserine <=> O-Succinyl-L-homoserine. Succinyl-CoA + L-Homoserine <=> CoA + O-Succinyl-L-homoserine (R01777, EC 2.3.1.46). Catalysed by homoserine O-acetyltransferase/O-succinyltransferase: JHW48_00320; homoserine O-succinyltransferase/O-acetyltransferase: JHW48_09085.
* 2,4-Diketo-3-deoxy-L-fuconate <=> (S)-Lactate. 2,4-Diketo-3-deoxy-L-fuconate + H2O <=> (S)-Lactate + Pyruvate (R10691, EC 3.7.1.26). Catalysed by 2,4-didehydro-3-deoxy-L-rhamnonate hydrolase: JHW48_05555.
* D-Mannonate <=> D-Fructuronate. D-Mannonate + NAD+ <=> D-Fructuronate + NADH + H+ (R02454, EC 1.1.1.57). Catalysed by fructuronate reductase: JHW48_16515.
* N-Succinyl-LL-2,6-diaminoheptanedioate <=> LL-2,6-Diaminoheptanedioate. N-Succinyl-LL-2,6-diaminoheptanedioate + H2O <=> Succinate + LL-2,6-Diaminoheptanedioate (R02734, EC 3.5.1.18). Catalysed by succinyl-diaminopimelate desuccinylase: dapE (JHW48_13600).
* LL-2,6-Diaminoheptanedioate <=> meso-2,6-Diaminoheptanedioate (R02735, EC 5.1.1.7). Catalysed by diaminopimelate epimerase: JHW48_02075.
* meso-2,6-Diaminoheptanedioate <=> L-Lysine. meso-2,6-Diaminoheptanedioate <=> L-Lysine + CO2 (R00451, EC 4.1.1.20). Catalysed by diaminopimelate decarboxylase: lysA (JHW48_13500).
* 2-Carboxy-2,5-dihydro-5-oxofuran-2-acetate <=> 3-Carboxy-cis,cis-muconate (R03307, EC 5.5.1.2). Catalysed by 3-carboxy-cis,cis-muconate cycloisomerase: JHW48_17380.
* 2-Carboxy-2,5-dihydro-5-oxofuran-2-acetate <=> 2-Oxo-2,3-dihydrofuran-5-acetate. 2-Carboxy-2,5-dihydro-5-oxofuran-2-acetate <=> 2-Oxo-2,3-dihydrofuran-5-acetate + CO2 (R03470, EC 4.1.1.44). Catalysed by 4-carboxymuconolactone decarboxylase: JHW48_06360, pcaC (JHW48_17360).
* 3-Hydroxy-3-(4-methylpent-3-en-1-yl)glutaryl-CoA <=> 7-Methyl-3-oxo-6-octenoyl-CoA. 3-Hydroxy-3-(4-methylpent-3-en-1-yl)glutaryl-CoA <=> 7-Methyl-3-oxo-6-octenoyl-CoA + Acetate (R08090, EC 4.1.3.4). Catalysed by hydroxymethylglutaryl-CoA lyase: JHW48_10090.
* 7-Methyl-3-oxo-6-octenoyl-CoA <=> 5-Methylhex-4-enoyl-CoA + Acetyl-CoA. 7-Methyl-3-oxo-6-octenoyl-CoA + CoA <=> 5-Methylhex-4-enoyl-CoA + Acetyl-CoA (R08091, EC 2.3.1.16). Catalysed by acetyl-CoA acyltransferase: JHW48_14040.
* (2E)-5-Methylhexa-2,4-dienoyl-CoA <=> 3-Hydroxy-5-methylhex-4-enoyl-CoA. (2E)-5-Methylhexa-2,4-dienoyl-CoA + H2O <=> 3-Hydroxy-5-methylhex-4-enoyl-CoA (R08093, EC 4.2.1.17). Catalysed by 3-hydroxyacyl-CoA dehydrogenase / enoyl-CoA hydratase / 3-hydroxybutyryl-CoA epimerase: JHW48_11425.
* 3-Hydroxy-5-methylhex-4-enoyl-CoA <=> 5-Methyl-3-oxo-4-hexenoyl-CoA. 3-Hydroxy-5-methylhex-4-enoyl-CoA + NAD+ <=> 5-Methyl-3-oxo-4-hexenoyl-CoA + NADH + H+ (R08094, EC 1.1.1.35). Catalysed by 3-hydroxyacyl-CoA dehydrogenase / enoyl-CoA hydratase / 3-hydroxybutyryl-CoA epimerase: JHW48_11425.
* 5-Methyl-3-oxo-4-hexenoyl-CoA <=> 3-Methylcrotonyl-CoA. 5-Methyl-3-oxo-4-hexenoyl-CoA + CoA <=> 3-Methylcrotonyl-CoA + Acetyl-CoA (R08095, EC 2.3.1.16). Catalysed by acetyl-CoA acyltransferase: JHW48_14040.
* O-Phospho-L-serine <=> 3-Phosphonooxypyruvate. O-Phospho-L-serine + 2-Oxoglutarate <=> 3-Phosphonooxypyruvate + L-Glutamate (R04173, EC 2.6.1.52). Catalysed by phosphoserine aminotransferase: JHW48_01435.
* 2,3,4,5-Tetrahydrodipicolinate <=> (2S,4S)-4-Hydroxy-2,3,4,5-tetrahydrodipicolinate. 2,3,4,5-Tetrahydrodipicolinate + NAD+ + H2O <=> (2S,4S)-4-Hydroxy-2,3,4,5-tetrahydrodipicolinate + NADH + H+ (R04198, EC 1.17.1.8). Catalysed by 4-hydroxy-tetrahydrodipicolinate reductase: JHW48_00590.
* 2,3,4,5-Tetrahydrodipicolinate <=> (2S,4S)-4-Hydroxy-2,3,4,5-tetrahydrodipicolinate. 2,3,4,5-Tetrahydrodipicolinate + NADP+ + H2O <=> (2S,4S)-4-Hydroxy-2,3,4,5-tetrahydrodipicolinate + NADPH + H+ (R04199, EC 1.17.1.8). Catalysed by 4-hydroxy-tetrahydrodipicolinate reductase: JHW48_00590.
* 2,3,4,5-Tetrahydrodipicolinate <=> N-Succinyl-2-L-amino-6-oxoheptanedioate. Succinyl-CoA + 2,3,4,5-Tetrahydrodipicolinate + H2O <=> CoA + N-Succinyl-2-L-amino-6-oxoheptanedioate (R04365, EC 2.3.1.117). Catalysed by 2,3,4,5-tetrahydropyridine-2,6-dicarboxylate N-succinyltransferase: dapD (JHW48_00985).
* N-Succinyl-LL-2,6-diaminoheptanedioate <=> N-Succinyl-2-L-amino-6-oxoheptanedioate. N-Succinyl-LL-2,6-diaminoheptanedioate + 2-Oxoglutarate <=> N-Succinyl-2-L-amino-6-oxoheptanedioate + L-Glutamate (R04475, EC 2.6.1.17). Catalysed by acetylornithine/N-succinyldiaminopimelate aminotransferase: JHW48_02970.
* (1E,3E)-4-Hydroxybuta-1,3-diene-1,2,4-tricarboxylate <=> (1E)-4-Oxobut-1-ene-1,2,4-tricarboxylate. (1E)-4-Oxobut-1-ene-1,2,4-tricarboxylate <=> (1E,3E)-4-Hydroxybuta-1,3-diene-1,2,4-tricarboxylate (R07839, EC 5.3.2.8). Catalysed by 4-oxalomesaconate tautomerase: JHW48_10900.
* 3-Sulfocatechol <=> 2-Hydroxymuconate. 3-Sulfocatechol + Oxygen + H2O <=> 2-Hydroxymuconate + Sulfite (R07795, EC 1.13.11.2). Catalysed by catechol 2,3-dioxygenase: JHW48_06055.
* Ethanol <=> Acetaldehyde. Ethanol + 2 Ferricytochrome c <=> 2 Ferrocytochrome c + Acetaldehyde + 2 H+ (R05198, EC 1.1.2.8). Catalysed by alcohol dehydrogenase (cytochrome c): JHW48_16035.
* 2-Chloroethanol <=> Chloroacetaldehyde. 2-Chloroethanol + 2 Ferricytochrome c <=> Chloroacetaldehyde + 2 Ferrocytochrome c + 2 H+ (R05285, EC 1.1.2.8). Catalysed by alcohol dehydrogenase (cytochrome c): JHW48_16035.
* Chloroacetaldehyde <=> Chloroacetic acid. Chloroacetaldehyde + NAD+ + H2O <=> Chloroacetic acid + NADH + H+ (R05286, EC 1.2.1.3). Catalysed by aldehyde dehydrogenase (NAD+): JHW48_12805, JHW48_14210, JHW48_15240.
* trans-3-Chloro-2-propene-1-ol <=> trans-3-Chloroallyl aldehyde. trans-3-Chloro-2-propene-1-ol + NAD+ <=> trans-3-Chloroallyl aldehyde + NADH + H+ (R05233, EC 1.1.1.1). Catalysed by S-(hydroxymethyl)glutathione dehydrogenase / alcohol dehydrogenase: JHW48_00135.
* trans-3-Chloroallyl aldehyde <=> trans-3-Chloroacrylic acid. trans-3-Chloroallyl aldehyde + H2O <=> trans-3-Chloroacrylic acid + 2 H+ (R05237, EC 1.2.1.3). Catalysed by aldehyde dehydrogenase (NAD+): JHW48_12805, JHW48_14210, JHW48_15240.
* cis-3-Chloro-2-propene-1-ol <=> cis-3-Chloroallyl aldehyde. cis-3-Chloro-2-propene-1-ol + NAD+ <=> cis-3-Chloroallyl aldehyde + NADH + H+ (R05234, EC 1.1.1.1). Catalysed by S-(hydroxymethyl)glutathione dehydrogenase / alcohol dehydrogenase: JHW48_00135.
* cis-3-Chloroallyl aldehyde <=> cis-3-Chloroacrylic acid. cis-3-Chloroallyl aldehyde + H2O <=> cis-3-Chloroacrylic acid + 2 H+ (R05238, EC 1.2.1.3). Catalysed by aldehyde dehydrogenase (NAD+): JHW48_12805, JHW48_14210, JHW48_15240.
* 3-Vinylcatechol <=> 2-Hydroxy-6-oxoocta-2,4,7-trienoate. 3-Vinylcatechol + Oxygen <=> 2-Hydroxy-6-oxoocta-2,4,7-trienoate (R05404, EC 1.13.11.2). Catalysed by catechol 2,3-dioxygenase: JHW48_06055.
* Benzoylacetyl-CoA <=> Benzoyl-CoA. Benzoylacetyl-CoA + CoA <=> Benzoyl-CoA + Acetyl-CoA (R05506, EC 2.3.1.16). Catalysed by acetyl-CoA acyltransferase: JHW48_14040.
* Phenylpropanoate <=> cis-3-(Carboxy-ethyl)-3,5-cyclo-hexadiene-1,2-diol. Phenylpropanoate + Oxygen + NADH + H+ <=> cis-3-(Carboxy-ethyl)-3,5-cyclo-hexadiene-1,2-diol + NAD+ (R06782, EC 1.14.12.19). Catalysed by 3-phenylpropionate/trans-cinnamate dioxygenase ferredoxin reductase component: JHW48_13245, JHW48_17420.
* 4-Chlorocatechol <=> 5-Chloro-2-hydroxymuconic semialdehyde. 4-Chlorocatechol + Oxygen <=> 5-Chloro-2-hydroxymuconic semialdehyde (R05406, EC 1.13.11.2). Catalysed by catechol 2,3-dioxygenase: JHW48_06055.
* D-Mannonate <=> 2-Dehydro-3-deoxy-D-gluconate. D-Mannonate <=> 2-Dehydro-3-deoxy-D-gluconate + H2O (R05606, EC 4.2.1.8). Catalysed by mannonate dehydratase: uxuA (JHW48_16475).
* 1-Hydroxymethylnaphthalene <=> 1-Naphthaldehyde. 1-Hydroxymethylnaphthalene + NAD+ <=> 1-Naphthaldehyde + NADH + H+ (R06917, EC 1.1.1.1). Catalysed by S-(hydroxymethyl)glutathione dehydrogenase / alcohol dehydrogenase: JHW48_00135.
* (2-Naphthyl)methanol <=> 2-Naphthaldehyde. (2-Naphthyl)methanol + NAD+ <=> 2-Naphthaldehyde + NADH + H+ (R06927, EC 1.1.1.1). Catalysed by S-(hydroxymethyl)glutathione dehydrogenase / alcohol dehydrogenase: JHW48_00135.
* 1D-chiro-Inositol <=> 1-Keto-D-chiro-inositol. 1D-chiro-Inositol + NAD+ <=> 1-Keto-D-chiro-inositol + NADH + H+ (R09951, EC 1.1.1.369). Catalysed by myo-inositol 2-dehydrogenase / D-chiro-inositol 1-dehydrogenase: iolG.
* 3,24-Dioxocholest-4-en-26-oyl-CoA <=> 3-Oxochol-4-en-24-oyl-CoA. 3,24-Dioxocholest-4-en-26-oyl-CoA + CoA <=> 3-Oxochol-4-en-24-oyl-CoA + Propanoyl-CoA (R13467, EC 2.3.1.16). Catalysed by acetyl-CoA acyltransferase: JHW48_14040.
* 3,22-Dioxochol-4-en-24-oyl-CoA <=> 3-Oxopregnene-20-carboxyl-CoA. 3,22-Dioxochol-4-en-24-oyl-CoA + CoA <=> 3-Oxopregnene-20-carboxyl-CoA + Acetyl-CoA (R13471, EC 2.3.1.16). Catalysed by acetyl-CoA acyltransferase: JHW48_14040.
* 3-[(3aS,4S,5R,7aS)-5-Hydroxy-7a-methyl-1-oxooctahydro-1H-inden-4-yl]-3-oxopropanoyl-CoA <=> (3aS,4S,5R,7aS)-5-Hydroxy-7a-methyl-1-oxooctahydro-1H-indene-4-carboxyl-CoA + Acetyl-CoA. 3-[(3aS,4S,5R,7aS)-5-Hydroxy-7a-methyl-1-oxooctahydro-1H-inden-4-yl]-3-oxopropanoyl-CoA + CoA <=> (3aS,4S,5R,7aS)-5-Hydroxy-7a-methyl-1-oxooctahydro-1H-indene-4-carboxyl-CoA + Acetyl-CoA (R13479, EC 2.3.1.16). Catalysed by acetyl-CoA acyltransferase: JHW48_14040.
* 9-Carboxy-6-methyl-3,7-dioxononanoyl-CoA <=> 7-Carboxy-4-methyl-5-oxoheptanoyl-CoA. 9-Carboxy-6-methyl-3,7-dioxononanoyl-CoA + CoA <=> 7-Carboxy-4-methyl-5-oxoheptanoyl-CoA + Acetyl-CoA (R13483, EC 2.3.1.16). Catalysed by acetyl-CoA acyltransferase: JHW48_14040.
* 4-Nitrobenzoate <=> 4-Hydroxylaminobenzoate. 4-Nitrobenzoate + 2 NADPH + 2 H+ <=> 4-Hydroxylaminobenzoate + 2 NADP+ + H2O (R13557, EC 1.7.1.-). Catalysed by 4-nitrobenzoate reductase: JHW48_11995.

[Other genes on the map]
* kduI (JHW48_16525): 5-dehydro-4-deoxy-D-glucuronate isomerase [K01815; EC 5.3.1.17]
* JHW48_07600: 2Fe-2S iron-sulfur cluster binding domain-containing protein [K04755]
* JHW48_17415: 2Fe-2S iron-sulfur cluster binding domain-containing protein [K04755]
* JHW48_16530: cupin domain-containing protein [K26933; EC 4.2.99.25]
* JHW48_17375: 3-keto-5-aminohexanoate cleavage protein [K27848; EC 2.3.1.318]

[Modules complete in this genome]
* Ectoine biosynthesis, aspartate => ectoine (M00033)
* Pentose phosphate pathway (Pentose phosphate cycle) (M00004)
* Pentose phosphate pathway, oxidative phase, glucose-6P => ribulose-5P (M00006)
* Pentose phosphate pathway, non-oxidative phase, fructose-6P => ribose-5P (M00007)
* Entner-Doudoroff pathway, glucose-6P => glyceraldehyde-3P + pyruvate (M00008)
* Ethylmalonyl pathway (M00373)
* Assimilatory nitrate reduction, nitrate => ammonia (M00531)
* Sulfur oxidation, SOX system, thiosulfate => sulfate (M00595)
* CAM (Crassulacean acid metabolism), light (M00169)
* Ectoine degradation, ectoine => aspartate (M00919)

[Related pathways]
* Glycolysis / Gluconeogenesis; Citrate cycle (TCA cycle); Pentose phosphate pathway; Fructose and mannose metabolism; Ascorbate and aldarate metabolism; Purine metabolism; Glycine, serine and threonine metabolism; Lysine biosynthesis; Lysine degradation; Tyrosine metabolism; Phenylalanine metabolism; Chlorocyclohexane and chlorobenzene degradation; Benzoate degradation; Phosphonate and phosphinate metabolism; Inositol phosphate metabolism; Pyruvate metabolism; Xylene degradation; Chloroalkane and chloroalkene degradation; Naphthalene degradation; Aminobenzoate degradation; Glyoxylate and dicarboxylate metabolism; Styrene degradation; Methane metabolism; Carbon fixation by Calvin cycle; Other carbon fixation pathways; Vitamin B6 metabolism; Nicotinate and nicotinamide metabolism; Pinene, camphor and geraniol degradation; Nitrogen metabolism; Sulfur metabolism; Caprolactam degradation
